ST32122_grampos_2022gapclosed (jeremymchacon/comets_protocols): Putative Transporters
Organism: an organism or community that the file does not name
4 reactions and 2 genes.
The model file names no subsystems; reactions are grouped by the subsystem or pathway that their identifiers have in BiGG, VMH, KEGG or MetaCyc, so a group may be only a fragment of its pathway.

- D-Glucarate [extracellular space] + H+ [extracellular space] <-> D-Glucarate [cytosol] + H+ [cytosol]. D-glucarate transport via proton symport, reversible, encoded by ST2767717438.
- 3-hydroxycinnamic acid [extracellular space] + H+ [extracellular space] <-> 3-hydroxycinnamic acid [cytosol] + H+ [cytosol]. 3-hydroxycinnamic acid transport via proton symport, reversible, encoded by ST2767712919.
- 3-(3-hydroxy-phenyl)propionate [extracellular space] + H+ [extracellular space] <-> 3-(3-hydroxy-phenyl)propionate [cytosol] + H+ [cytosol]. 3-(3-hydroxyphenyl)propionate transport via proton symport, reversible, encoded by ST2767712919.
- H+ [extracellular space] + Phenylpropanoate [extracellular space] <-> H+ [cytosol] + Phenylpropanoate [cytosol]. 3-phenylpropionate transport via proton symport, reversible, no gene assigned.